Reactions with no subsystem in Gleimia coleocanis DSM 15436
Subsystem of 525245.3 (emmamglass/ProbioticsAndWomensHealth), a genome-scale metabolic model of Gleimia coleocanis DSM 15436. It holds 92 reactions and 57 genes.
The model names genes by KEGG entries, such as aoi:AORI_2751. These are probably homologs, not this organism's own genes.

1. Atp:L-Selenomethione S-Adenosyltransferase (rxn03264_c), EC 2.5.1.6
   Selenomethionine + H2O + ATP ⇌ Se-Adenosylselenomethionine + Phosphate + PPi + H+  (cytosol)
   Genes: aoi:AORI_2751

2. Pled (rxn26310_c), EC 2.7.7.65
   2 GTP ⇌ cdiGMP + 2 PPi + 2 H+  (cytosol)
   Genes: mbu:Mbur_1899 or acp:A2cp1_3625 or wsu:WS0344 or msd:MYSTI_04949 or pcay:FRD00_28285 or msd:MYSTI_01652 or din:Selin_2550 or pcay:FRD00_14370

3. R05617_c (rxn31476_c)
   14 Farnesylfarnesylgeraniol + 37 1-4-Dihydroxy-2-naphthoate ⇌ 47 2dmmq7 + 27 CO2 + 14 PPi + 135 H+  (cytosol)
   Genes: soo:FBF35_01810

4. Melibiose Galactohydrolase (Glc-A) (rxn34775_c)
   H2O + Melibiose ⇌ Galactose + ALPHA-D-GLUCOSE  (cytosol)
   Genes: src:M271_43050

5. B-Galactosidase (rxn29965_c), EC 3.2.1.108, 3.2.1.23
   D-Glucose + Galactose → LACT + H2O  (cytosol)
   Genes: arca:HC352_06060 or alus:STSP2_02529 or tdf:H9L22_02670

6. Monocarboxylic acid amide amidohydrolase (rxn06522_c), EC 3.5.1.4
   Monocarboxylic acid amide + H2O ⇌ Carboxylic acid + NH3  (cytosol)
   Genes: vei:Veis_0353 or dco:SAMEA4475696_0425 or lagg:B0E33_10030

7. Udp Glucose Nad 6 Oxidoreductase (rxn31394_c)
   UDP-glucose + H2O + NAD → UDPglucuronate + NADH + 4 H+  (cytosol)
   Genes: sst:SSUST3_0748

8. N-Acetylmuramoyl-Ala amidohydrolase (rxn02875_c), EC 3.5.1.28
   N-Acetylmuramoyl-Ala + H2O ⇌ N-Acetyl-D-muramoate + L-Alanine  (cytosol)
   Genes: sri:SELR_04350 or roc:HF520_02550 or absi:A9CBEGH2_07760

9. Protein biosynthesis (protein_rxn)
   0.5 L-Alanine + 0.25 L-Arginine + 0.5 L-Asparagine + 0.5 L-Aspartate + 0.05 L-Cysteine + 0.25 L-Glutamine + 0.5 L-Glutamate + 0.5 Glycine + 0.05 L-Histidine + 0.5 L-Isoleucine + 0.5 L-Leucine + 0.5 L-Lysine + 0.25 L-Methionine + 0.5 L-Phenylalanine + 0.25 L-Proline + 0.5 L-Serine + 0.5 L-Threonine + 0.05 L-Tryptophan + 0.25 L-Tyrosine + 0.5 L-Valine + H2O + 20 ATP → Protein biosynthesis + 20 ADP + 20 Phosphate  (cytosol)

10. Biomass Reaction (biomass_GmPos)
   0.4 Protein biosynthesis + 0.15 RNA transcription + 0.05 DNA replication + 0.05 Lipid + 0.2 Cell Wall polymer + 0.2 Cofactor Pool + 20 H2O + 20 ATP → Biomass + 20 ADP + 20 Phosphate  (cytosol)

11. ATP:adenylylsulfate 3'-phosphotransferase (rxn03372_c), EC 2.7.1.25
   Adenylylselenate + ATP ⇌ 3'-Phosphoadenylylselenate + ADP + H+  (cytosol)
   Genes: trb:HB776_07385 or bbt:BBta_6984 or abs:AZOBR_140268 or cdq:BOQ54_18705 or pmob:HG718_01310

12. Os03g0599800 protein (rxn21936_c), EC 5.4.99.30
   UDP-L-arabinofuranose ⇌ UDP-L-arabinose  (cytosol)
   Genes: rdn:HMPREF0733_10049

13. Purine-Nucleoside:Phosphate Ribosyltransferase (rxn01684_c), EC 2.4.2.1
   Purine + Ribose 1-phosphate → Nebularine + Phosphate  (cytosol)
   Genes: kii:KocCE7_09165 or avu:BK816_04845

14. ATP:N-acetyl-D-glucosamine 1-phosphotransferase (rxn15882_c), EC 2.7.1.162
   ATP + N-Acetyl-beta-D-glucosamine ⇌ 2-acetamido-2-deoxy-1-O-phosphonato-alpha-D-glucopyranose + ADP + H+  (cytosol)
   Genes: mbas:ALGA_0544

15. 3'(2'),5'-BISPHOSPHATE-NUCLEOTIDASE-RXN (rxn32810_c), EC 3.1.3.7
   Adenosine 3-5-bisphosphate + H2O → Phosphate + AMP  (cytosol)
   Genes: kst:KSMBR1_2007 or dal:Dalk_2742 or mhad:B586_18055 or soo:FBF35_02760

16. Protein N6 Octanoyl Lysine Sulfur Sulfurtransferase (rxn31528_c)
   Protein N6-(octanoyl)lysine + S-Adenosyl-L-methionine + 2 S ⇌ 5'-Deoxyadenosine + Protein N6-(lipoyl)lysine + L-Methionine + H+  (cytosol)
   Genes: aul:DCC27_002440

17. 4-(phosphonooxy)threonine:NAD oxidoreductase (rxn11663_c), EC 1.1.1.262
   NAD + 4-(Phosphonooxy)-threonine → NADH + CO2 + 3-Amino-2-oxopropyl phosphate  (cytosol)
   Genes: rhj:HZY79_12550

18. (FeFe)-hydrogenase (rxn35454_c), EC 1.12.7.2, 1.12.99.-
   2 H+ + 2 Reducedferredoxin ⇌ H2 + 2 Oxidizedferredoxin  (cytosol)
   Genes: barc:AOA65_1904 or thg:TCELL_1277 or ppd:Ppro_3524

19. E 4 Hydroxy 3 Methylbut 2 En 1 Yl Diphosphate Oxidized Ferredoxin Oxidoreductase Hydrating (rxn31548_c)
   10 H+ + 5 2-C-methyl-D-erythritol2-4-cyclodiphosphate + 2 Reducedferredoxin ⇌ 5 H2O + 5 1-Hydroxy-2-methyl-2-butenyl 4-diphosphate + 2 Oxidizedferredoxin  (cytosol)

20. rxn41598_c, EC 1.18.6.2
   40 H2O + 40 ATP + N2 + 12 Reduced-ferredoxins ⇌ 40 ADP + 40 Phosphate + 2 NH3 + 26 H+ + 3 H2 + 12 Oxidized-ferredoxins  (cytosol)

21. (S)-2-Acetolactate pyruvate-lyase (carboxylating) (rxn34626_c), EC 2.2.1.6
   2-Hydroxyethyl-ThPP + Pyruvate ⇌ TPP + (2S)-2-hydroxy-2-methyl-3-oxobutanoate  (cytosol)
   Genes: soo:FBF35_06850 or soo:FBF35_06855

22. (S)-2-Aceto-2-hydroxybutanoate pyruvate-lyase (carboxylating) (rxn31792_c), EC 2.2.1.6
   2-Oxobutyrate + 2-Hydroxyethyl-ThPP ⇌ TPP + 2-Aceto-2-hydroxybutanoate  (cytosol)
   Genes: soo:FBF35_06850 or soo:FBF35_06855

23. 2-Acetolactate pyruvate-lyase (carboxylating) (rxn33391_c), EC 2.2.1.6
   Pyruvate + 2-Hydroxyethyl-ThPP ⇌ TPP + ALCTT  (cytosol)
   Genes: soo:FBF35_06850 or soo:FBF35_06855

24. Fructokinase (rxn33497_c), EC 2.7.1.1, 2.7.1.4
   ATP + D-Fructose ⇌ ADP + H+ + D-fructose-6-phosphate  (cytosol)
   Genes: iva:Isova_0905

25. NADH:(quinone-acceptor) oxidoreductase (rxn06429_c), EC 1.6.5.2
   Vitamin K + NADH + H+ ⇌ Reduced Vitamin K + NAD  (cytosol)
   Genes: dat:HRM2_16600 or nba:CUN60_06270

26. Glucose 6-Phosphate Dehydrogenase (G6P-A) (rxn35355_c), EC 1.1.1.49
   NADP + 6-O-phosphonato-alpha-D-glucopyranose ⇌ NADPH + H+ + 6-phospho-D-glucono-1-5-lactone  (cytosol)
   Genes: soo:FBF35_05470

27. dTDPglucose 4-epimerase (rxn32605_c), EC 5.1.3.2
   dTDPglucose ⇌ dTDP-galactose  (cytosol)
   Genes: avu:BK816_03275

28. 2-dehydro-L-idonate:NADP+ 5-oxidoreductase (rxn15833_c), EC 1.1.1.274
   2-Dehydro-D-galactonate + NADP ⇌ 2,5-diketo-D-gluconate + NADPH + H+  (cytosol)
   Genes: mgi:Mflv_4697

29. glutathione-disulfide reductase (rxn34789_c), EC 1.8.1.7
   NADH + H+ + Oxidized glutathione ⇌ NAD + 2 GSH  (cytosol)
   Genes: llm:llmg_2331

30. O3-Acetyl-L-serine acetate-lyase (adding hydrogen sulfide) (rxn33241_c), EC 2.5.1.47, 2.5.1.49
   H2S2O3 + O-Acetyl-L-serine + trdrd ⇌ Acetate + H+ + Sulfite + L-Cysteine + trdox  (cytosol)
   Genes: soo:FBF35_04350

31. biotin synthase (ala-L producing) (rxn10089_c)
   L-Cysteine + Dethiobiotin → L-Alanine + 2 H+ + BIOT  (cytosol)

32. Cofactor Pool (cofactor_rxn)
   0.005 Mn2+ + 0.005 BIOT + 0.005 PAN + 0.005 Pyridoxol + 0.005 Folate + 0.005 Nicotinamide + 0.005 ABEE + 0.005 Riboflavin + 0.005 Thiamin + 0.005 Co2+ + 0.005 Mg + 0.005 Na+ + 0.005 Ca2+ + 0.005 Fe2+ + 0.005 K+ + 0.005 Cl- + 0.005 Acetyl-CoA + 0.0005 CoA + 0.0005 FAD + 0.005 NAD + 0.005 NADH + 0.005 NADP + 0.005 NADPH + 0.005 ATP + 0.005 ADP + 0.5 Phosphate + 0.005 PPi + 0.005 GTP + 0.005 GDP → Cofactor Pool  (cytosol)

33. Biotin Synthase (rxn00796_c)
   Dethiobiotin + 2 S ⇌ H+ + BIOT + H2S  (cytosol)

34. Cyanoglycoside glucohydrolase (rxn32425_c), EC 3.2.1.21
   Cyanoglycoside + H2O ⇌ Cyanohydrin + D-Glucose  (cytosol)
   Genes: now:GBF35_11770

35. Alpha-Amylase, Amy3, Putative / 1,4-Alpha-D-Glucan Glucanohydrolase, Putative (rxn31228_c), EC 3.2.1.1
   Starch ⇌ Dextrin  (cytosol)
   Genes: cue:CULC0102_0089

36. tRNA-guanine:queuine tRNA-ribosyltransferase (rxn06485_c), EC 2.4.2.29
   Base Q + tRNA guanine ⇌ tRNA queuine + Guanine  (cytosol)
   Genes: soo:FBF35_05015

37. [enzyme]-S-sulfanylcysteine:tRNA-uridine sulfurtransferase(ATP-hydrolysing) (rxn14132_c), EC 2.8.1.4
   tRNA uridine + C15812 + ATP ⇌ tRNA containing s2U + C15811 + PPi + AMP  (cytosol)
   Genes: amy:ADJ76_04080

38. CTP:tRNA cytidylyltransferase (rxn16221_c), EC 2.7.7.72
   tRNA with a 3' cytidine + CTP ⇌ tRNA with a 3' CC + PPi + H+  (cytosol)
   Genes: bhy:BHWA1_01411

39. ATP:tRNA adenylyltransferase (rxn16223_c), EC 2.7.7.72
   tRNA with a 3' CC + ATP ⇌ tRNA with a 3' CCA end + PPi + H+  (cytosol)
   Genes: bhy:BHWA1_01411

40. Dihydrolipoamide Dehydrogenase (rxn38078_c), EC 1.8.1.4
   Dihydrolipoamide + NAD ⇌ NADH + H+ + Lipoamide  (cytosol)
   Genes: avu:BK816_05335

41. PYRUVATEDECARB-RXN (rxn38276_c), EC 1.2.4.1
   Lipoamide + Pyruvate + H+ → S-Acetyldihydrolipoamide + CO2  (cytosol)
   Genes: avu:BK816_05190

42. Geranylgeranyl Reductase (rxn31424_c)
   NADPH + 5 H+ + Geranylgeranyl diphosphate ⇌ NADP + Phytyl diphosphate  (cytosol)
   Genes: bsb:Bresu_3058

43. Sodium Pump (rxn18910_c), EC 3.6.3.9, 7.2.2.l
   H2O [extracellular] + 2 K+ [extracellular] + 3 Na+ [extracellular] + ATP [cytosol] ⇌ 2 K+ [cytosol] + 3 Na+ [cytosol] + ADP [cytosol] + Phosphate [cytosol] + H+ [cytosol]

44. Udp-N-Acetylmuramoyl-L-Alanyl-Gamma-D-Glutamyl-L-Lysyl-D-Alanyl-D-Alanine Carboxypeptidase (rxn06744_c), EC 3.4.17.8
   H2O + UDP-N-acetylmuramoyl-L-alanyl-D-glutamyl-L-lysyl-D-alanyl-D-alanine ⇌ UDP-N-acetylmuramoyl-L-alanyl-D-glutamyl-L-lysyl-D-alanine + D-Alanine  (cytosol)

45. UDP-N-acetylmuramoyl-L-alanyl-gamma-D-glutamyl-L-lysyl-D-alanyl-D-alanine carboxypeptidase (rxn14121_c)
   H2O + UDPMurAc(oyl-L-Ala-D-gamma-Glu-L-Lys-D-Ala-D-Ala) ⇌ D-Alanine + UDP-N-acetylmuramoyl-L-alanyl-D-glutamyl-L-lysyl-D-alanine  (cytosol)

46. CDP-Diacylglycerol pyrophostatase (n-C16:0) (rxn08202_c), EC 3.6.1.26
   CDP-1,2-dihexadecanoylglycerol + H2O ⇌ 1,2-dihexadecanoyl-sn-glycerol 3-phosphate + CMP + H+  (cytosol)

47. Phospholipase A1 (phosphatidate, n-C16:0) (periplasm) (rxn09126_c), EC 3.1.1.32
   H2O + 1,2-dihexadecanoyl-sn-glycerol 3-phosphate ⇌ 2-hexadecanoyl-sn-glycerol 3-phosphate + H+ + Palmitate  (cytosol)

48. fatty acid synthase (n-C18:0) (rxn09429_c)
   2 NADPH + 3 H+ + Malonyl-CoA + Palmitate → ocdca + H2O + 2 NADP + CoA + CO2  (cytosol)

49. Phospholipase A1 (phosphatidate, n-C18:0) (periplasm) (rxn09128_c), EC 3.1.1.32
   H2O + 1,2-dioctadecanoyl-sn-glycerol 3-phosphate ⇌ 2-octadecanoyl-sn-glycerol 3-phosphate + H+ + ocdca  (cytosol)

50. Lysophospholipase L2 (2-acylglycerophosphotidate, n-C18:0) (rxn08822_c), EC 3.1.1.5
   H2O + 2-octadecanoyl-sn-glycerol 3-phosphate ⇌ 2 H+ + Glycerol-3-phosphate + ocdca  (cytosol)

51. Phosphatidylglycerol synthase (n-C14:0) (rxn09109_c), EC 2.7.8.5
   CDP-1,2-ditetradecanoylglycerol + Glycerol-3-phosphate ⇌ CMP + Phosphatidylglycerophosphate ditetradecanoyl  (cytosol)

52. Lipid composition (lipid_rxn)
   0.005 Phosphatidylglycerophosphate ditetradecanoyl + 0.005 Phosphatidylglycerophosphate dihexadecanoyl + 0.005 Phosphatidylglycerol dioctadecanoyl + 0.005 Diglucosyl-1,2 dipalmitoylglycerol + 0.005 Diglucosyl-1,2 dimyristoylglycerol + 0.005 Monoglucosyl-1,2 dipalmitoylglycerol + 0.005 Monoglucosyl-1,2 dimyristoylglycerol → Lipid  (cytosol)

53. Lysophospholipase L2 (2-acylglycerophosphotidate, n-C14:0) (rxn08818_c), EC 3.1.1.5
   H2O + 2-tetradecanoyl-sn-glycerol 3-phosphate ⇌ 2 H+ + Glycerol-3-phosphate + Myristic acid  (cytosol)

54. Phosphatidylglycerol synthase (n-C16:0) (rxn09111_c), EC 2.7.8.5
   Glycerol-3-phosphate + CDP-1,2-dihexadecanoylglycerol ⇌ CMP + Phosphatidylglycerophosphate dihexadecanoyl  (cytosol)

55. Lysophospholipase L2 (2-acylglycerophosphotidate, n-C16:0) (rxn08820_c), EC 3.1.1.5
   H2O + 2-hexadecanoyl-sn-glycerol 3-phosphate ⇌ 2 H+ + Glycerol-3-phosphate + Palmitate  (cytosol)

56. (16:1) Desaturase (rxn33900_c), EC 1.14.99.-
   NADH + O2 + H+ + Palmitate ⇌ 2 H2O + NAD + hexadecenoate  (cytosol)

57. fatty acid synthase (n-C16:1) (rxn10665_c)
   3 NADPH + O2 + 4 H+ + Malonyl-CoA + Myristic acid ⇌ hexadecenoate + 3 H2O + 3 NADP + CoA + CO2  (cytosol)

58. fatty acid synthase (n-C18:1) (rxn10667_c)
   3 NADPH + O2 + 4 H+ + Malonyl-CoA + Palmitate ⇌ 3 H2O + 3 NADP + CoA + CO2 + octadecenoate  (cytosol)

59. Fatty acid oxidation (octadecenoate) (rxn10643_c)
   octadecenoate + 8 H2O + ATP + 8 NAD + 9 CoA + 7 FAD ⇌ 8 NADH + PPi + AMP + 9 Acetyl-CoA + 9 H+ + 7 FADH2  (cytosol)

60. fatty acid synthase (n-C8:0), lumped reaction (rxn09420_c)
   6 NADPH + Acetyl-CoA + 8 H+ + 3 Malonyl-CoA → 2 H2O + 6 NADP + 4 CoA + 3 CO2 + octanoate  (cytosol)

61. fatty acid synthase (n-C10:0) (rxn09443_c)
   octanoate + 2 NADPH + 3 H+ + Malonyl-CoA → H2O + 2 NADP + CoA + CO2 + Decanoate  (cytosol)

62. Aldehyde Dehydrogenase [Nad(P)+] (rxn36479_c), EC 1.2.1.5
   (R)-(+)-Citronellal + H2O + NADP ⇌ Decanoate + NADPH  (cytosol)

63. FA_Synth (rxn30666_c)
   H2O + 7 ATP + 14 NADPH + 8 Acetyl-CoA + 6 H+ → 14 NADP + 7 ADP + 7 Phosphate + 8 CoA + Palmitate  (cytosol)

64. b-ketoacyl synthetase (n-C18:1) (rxn10030_c)
   15 NADPH + Acetyl-CoA + 22 H+ + 8 Malonyl-CoA ⇌ 7 H2O + 15 NADP + 9 CoA + 8 CO2 + octadecenoate  (cytosol)

65. fatty-acid-CoA thioesterase (octadecenoate) (rxn08445_c)
   Octadecenoyl-CoA + H2O ⇌ CoA + 2 H+ + octadecenoate  (cytosol)

66. Fatty acid oxidation (double bond on odd num. carbon), peroxisomal (rxn09467_c)
   Octadecenoyl-CoA + 8 H2O + 8 NAD + 7 O2 + 8 CoA ⇌ 8 NADH + 9 Acetyl-CoA + 7 H2O2 + 9 H+  (cytosol)

67. Phospholipase A1 (phosphatidate, n-C14:0) (periplasm) (rxn09124_c), EC 3.1.1.32
   1,2-ditetradecanoyl-sn-glycerol 3-phosphate + H2O ⇌ Myristic acid + 2-tetradecanoyl-sn-glycerol 3-phosphate + H+  (cytosol)

68. diacylglycerol kinase (n-C16:0) (rxn34879_c), EC 2.7.1.107
   ATP + 1,2-Diacyl-sn-glycerol dihexadecanoyl ⇌ ADP + 1,2-dihexadecanoyl-sn-glycerol 3-phosphate  (cytosol)

69. rxn11036 (rxn11036_c)
   H2O + ATP + CO2 + Dimethylacryloyl-CoA → 3-Methylglutaconyl-CoA + ADP + Phosphate + 2 H+  (cytosol)

70. Peptidoglycan synthesis (peptidoglycan_rxn)
   Undecaprenyl-diphospho-N-acetylmuramoyl-(N-acetylglucosamine)-L-alanyl-gamma-D-glutamyl-L-lysyl-D-alanyl-D-alanine + Undecaprenyl-diphospho-N-acetylmuramoyl--N-acetylglucosamine-L-ala-D-glu-meso-2-6-diaminopimeloyl-D-ala-D-ala + 4 ATP + H2O → generic peptidoglycan (mass) + Bactoprenyl diphosphate + 0.5 D-Alanine + 4 ADP + 4 Phosphate  (cytosol)

71. Gram positive cell wall biosynthesis (GmPos_cellwall)
   0.05 Teichoic acid + 1.5 generic peptidoglycan (mass) → Cell Wall polymer  (cytosol)

72. RNA transcription (rna_rxn)
   0.5 CTP + 0.5 UTP + 2 ATP + 0.5 GTP + H2O → RNA transcription + 2 ADP + 2 Phosphate + PPi  (cytosol)

73. rxn40643_c, EC 1.14.14.47
   4 O2 + 2 L-Arginine + 4 H+ + 3 Reduced-flavodoxins ⇌ 2 Citrulline + 4 H2O + 2 NO + 3 Oxidized-flavodoxins  (cytosol)

74. Nitric Oxide,Nad(P)H:Oxygen Oxidoreductase (rxn20769_c), EC 1.14.12.17
   2 O2 + 2 NO + NADH-P-OR-NOP ⇌ 2 Nitrate + H+ + NAD(P)+  (cytosol)

75. Dihydrodipicolinate Reductase (rxn19543_c), EC 1.3.1.26
   NAD(P)+ + tetrahydrodipicolinate ⇌ Dihydrodipicolinate + NADH-P-OR-NOP + H+  (cytosol)

76. 4-Aminobenzoate Hydroxylase (rxn18920_c), EC 1.14.13.27
   O2 + 2 H+ + ABEE + NADH-P-OR-NOP ⇌ H2O + CO2 + p-Aminophenol + NAD(P)+  (cytosol)

77. CDP-Diacylglycerol pyrophostatase (n-C14:0) (rxn08200_c), EC 3.6.1.26
   CDP-1,2-ditetradecanoylglycerol + H2O ⇌ CMP + H+ + 1,2-ditetradecanoyl-sn-glycerol 3-phosphate  (cytosol)

78. diacylglycerol kinase (n-C14:0) (rxn08295_c), EC 2.7.1.107
   ATP + 1,2-Diacyl-sn-glycerol ditetradecanoyl ⇌ ADP + 1,2-ditetradecanoyl-sn-glycerol 3-phosphate  (cytosol)

79. DNA replication (dna_rxn)
   dATP + 0.5 dCTP + TTP + 0.5 dGTP + 4 ATP + H2O → DNA replication + 4 ADP + 4 Phosphate + PPi  (cytosol)

80. palmitoyl-UDP-glucosyltransferase (monoglucosyl) (rxn10280_c)
   1,2-Diacyl-sn-glycerol dihexadecanoyl + UDP-glucose ⇌ UDP + Monoglucosyl-1,2 dipalmitoylglycerol  (cytosol)

81. palmitoyl-UDP-glucosyltransferase (diglucosyl) (rxn10271_c)
   UDP-glucose + Monoglucosyl-1,2 dipalmitoylglycerol ⇌ UDP + Diglucosyl-1,2 dipalmitoylglycerol  (cytosol)

82. alcohol dehydrogenase [NAD(P)+] (rxn35957_c), EC 1.1.1.71
   NADP + H+ + Fenchyl alcohol ⇌ NADPH + (R)-(+)-Citronellal  (cytosol)

83. Protoporphyrinogen oxidase (rxn32239_c), EC 1.3.3.4
   3 O2 + 6 H+ + ProtoporphyrinogenIX ⇌ 6 H2O + Protoporphyrin  (cytosol)

84. protoporphyrinogen oxidase (anaerobic) (rxn09180_c), EC 1.3.3.4
   3 Fumarate + ProtoporphyrinogenIX ⇌ 3 Succinate + Protoporphyrin  (cytosol)

85. protoporphyrinogen oxidase anaerobic (rxn13893_c)
   ProtoporphyrinogenIX ⇌ 6 H+ + Protoporphyrin  (cytosol)

86. Teichoic acid biosynthesis (teichoicacid_rxn)
   N-Acetyl-beta-D-mannosaminyl-1,4-N-acetyl-D- glucosaminyldiphosphoundecaprenol + CDPglycerol → CMP + Teichoic acid  (cytosol)

87. myristoyl-UDP-glucosyltransferase (monoglucosyl) (rxn10281_c)
   1,2-Diacyl-sn-glycerol ditetradecanoyl + UDP-glucose ⇌ UDP + Monoglucosyl-1,2 dimyristoylglycerol  (cytosol)

88. myristoyl-UDP-glucosyltransferase (diglucosyl) (rxn10272_c)
   UDP-glucose + Monoglucosyl-1,2 dimyristoylglycerol ⇌ UDP + Diglucosyl-1,2 dimyristoylglycerol  (cytosol)

89. 2-Methylpropanoyl-CoA CoA-carbonylmutase (rxn00877_c), EC 5.4.99.13
   Isobutyryl-CoA ⇌ Butyryl-CoA  (cytosol)

90. mevalonate kinase (ctp) (rxn09616_c)
   CTP + Mevalonic acid ⇌ 5-phosphomevalonate + H+ + CDP  (cytosol)

91. cardiolipin hydrolase (periplasm, n-C18:0) (rxn08224_c)
   cardiolipin tetraoctadecanoyl + H2O ⇌ 1,2-dioctadecanoyl-sn-glycerol 3-phosphate + Phosphatidylglycerol dioctadecanoyl  (cytosol)

92. cardiolipin synthase (periplasmic, n-C18:0) (rxn08231_c)
   2 Phosphatidylglycerol dioctadecanoyl ⇌ Glycerol + cardiolipin tetraoctadecanoyl  (cytosol)

Genes: aoi:AORI_2751, mbu:Mbur_1899, acp:A2cp1_3625, wsu:WS0344, msd:MYSTI_04949, pcay:FRD00_28285, msd:MYSTI_01652, din:Selin_2550, pcay:FRD00_14370, soo:FBF35_01810, src:M271_43050, vei:Veis_0353, dco:SAMEA4475696_0425, lagg:B0E33_10030, sst:SSUST3_0748, sri:SELR_04350, roc:HF520_02550, absi:A9CBEGH2_07760, trb:HB776_07385, bbt:BBta_6984, abs:AZOBR_140268, cdq:BOQ54_18705, pmob:HG718_01310, rdn:HMPREF0733_10049, kii:KocCE7_09165, avu:BK816_04845, mbas:ALGA_0544, kst:KSMBR1_2007, dal:Dalk_2742, mhad:B586_18055, soo:FBF35_02760, aul:DCC27_002440, rhj:HZY79_12550, barc:AOA65_1904, thg:TCELL_1277, ppd:Ppro_3524, soo:FBF35_06850, soo:FBF35_06855, arca:HC352_06060, alus:STSP2_02529, tdf:H9L22_02670, iva:Isova_0905, dat:HRM2_16600, nba:CUN60_06270, soo:FBF35_05470, avu:BK816_03275, mgi:Mflv_4697, llm:llmg_2331, soo:FBF35_04350, now:GBF35_11770, cue:CULC0102_0089, soo:FBF35_05015, amy:ADJ76_04080, avu:BK816_05190, bhy:BHWA1_01411, avu:BK816_05335, bsb:Bresu_3058